Path2Models BMID000000142455: One carbon pool by folate
Organism: Candidatus Kinetoplastibacterium crithidii (ex Angomonas deanei ATCC 30255)
18 reactions and 7 genes.
The model assigns no subsystems; reactions are grouped by the KEGG pathway of their KEGG reaction, so a group may be only a fragment of its pathway. Arrows are two-way because the pipeline did not curate directions.

1. 5,10-Methylenetetrahydrofolate:dUMP C-methyltransferase (MNXR5095_i), EC 2.1.1.45
   (6R)-5,10-methylenetetrahydrofolate + dUMP ⇌ dTMP + dihydrofolate(2-)  (intracellular)
   Genes: CKCE_0702

2. 5,6,7,8-tetrahydrofolate:NAD+ oxidoreductase (MNXR14705_i), EC 1.5.1.3
   H(+) + NADH(2-) + dihydrofolate(2-) ⇌ (6S)-5,6,7,8-tetrahydrofolate + NAD(+)  (intracellular)
   Genes: CKCE_0701

3. dihydrofolate:NAD+ oxidoreductase (MNXR14999_i), EC 1.5.1.3
   H(+) + NADH(2-) + folate ⇌ dihydrofolate(2-) + NAD(+)  (intracellular)
   Genes: CKCE_0701

4. 5,6,7,8-tetrahydrofolate:NADP+ oxidoreductase (MNXR1561_i), EC 1.5.1.3
   H(+) + dihydrofolate(2-) + NADPH ⇌ NADP(+) + (6S)-5,6,7,8-tetrahydrofolate  (intracellular)
   Genes: CKCE_0701

5. dihydrofolate:NADP+ oxidoreductase (MNXR2269_i), EC 1.5.1.3
   H(+) + NADPH + folate ⇌ dihydrofolate(2-) + NADP(+)  (intracellular)
   Genes: CKCE_0701

6. 5,10-methylenetetrahydrofolate:NADP+ oxidoreductase (MNXR3642_i), EC 1.5.1.5
   (6R)-5,10-methylenetetrahydrofolate + NADP(+) ⇌ (6R)-5,10-methenyltetrahydrofolate + NADPH  (intracellular)
   Genes: CKCE_0328

7. R04326 (MNXR15637_i), EC 2.1.2.2
   H2O + N(1)-(5-phospho-D-ribosyl)glycinamide(1-) + (6R)-5,10-methenyltetrahydrofolate ⇌ 2 H(+) + N(2)-formyl-N(1)-(5-phospho-D-ribosyl)glycinamide(2-) + (6S)-5,6,7,8-tetrahydrofolate  (intracellular)
   Genes: CKCE_0393

8. 10-Formyltetrahydrofolate:5'-phosphoribosylglycinamide formyltransferase (MNXR2551_i), EC 2.1.2.2
   H(+) + N(2)-formyl-N(1)-(5-phospho-D-ribosyl)glycinamide(2-) + (6S)-5,6,7,8-tetrahydrofolate ⇌ 10-formyltetrahydrofolate(2-) + N(1)-(5-phospho-D-ribosyl)glycinamide(1-)  (intracellular)
   Genes: CKCE_0393 or CKCE_0073

9. 10-Formyltetrahydrofolate:5'-phosphoribosyl-5-amino-4-imidazolecarboxamide formyltransferase (MNXR588_i), EC 2.1.2.3
   10-formyltetrahydrofolate(2-) + 5-amino-1-(5-phospho-D-ribosyl)imidazole-4-carboxamide(2-) ⇌ 5-formamido-1-(5-phospho-D-ribosyl)imidazole-4-carboxamide(2-) + (6S)-5,6,7,8-tetrahydrofolate  (intracellular)
   Genes: CKCE_0073 or CKCE_0393

10. 5,10-Methylenetetrahydrofolate:glycine hydroxymethyltransferase (MNXR2619_i), EC 2.1.2.1
   (6R)-5,10-methylenetetrahydrofolate + H2O + glycine ⇌ L-serine + (6S)-5,6,7,8-tetrahydrofolate  (intracellular)
   Genes: CKCE_0459

11. 10-Formyltetrahydrofolate:L-methionyl-tRNA N-formyltransferase (MNXR55425_i), EC 2.1.2.9
   (6S)-5,6,7,8-tetrahydrofolate + N-formylmethionyl-tRNA(fMet) ⇌ 10-formyltetrahydrofolate(2-) + Met-tRNA(Met)  (intracellular)
   Genes: CKCE_0498

12. 5,10-Methenyltetrahydrofolate 5-hydrolase (decyclizing) (MNXR3641_i), EC 3.5.4.9, 6.3.4.3
   H2O + (6R)-5,10-methenyltetrahydrofolate ⇌ H(+) + 10-formyltetrahydrofolate(2-)  (intracellular)
   Genes: CKCE_0328

13. Formate:tetrahydrofolate ligase (ADP-forming) (MNXR2319_i), EC 3.5.4.9, 6.3.4.3
   ATP + formate + (6S)-5,6,7,8-tetrahydrofolate ⇌ 10-formyltetrahydrofolate(2-) + ADP + phosphate  (intracellular)
   Genes: CKCE_0073 or CKCE_0393

14. 5,6,7,8-tetrahydrofolate:NAD+ oxidoreductase (MNXR14706_i), EC 1.5.1.3
   2 H(+) + 2 NADH(2-) + folate ⇌ (6S)-5,6,7,8-tetrahydrofolate + 2 NAD(+)  (intracellular)
   Genes: CKCE_0701

15. 5,10-methylenetetrahydrofolate:NAD+ oxidoreductase (MNXR3643_i), EC 1.5.1.15, 1.5.1.5
   (6R)-5,10-methylenetetrahydrofolate + NAD(+) ⇌ NADH(2-) + (6R)-5,10-methenyltetrahydrofolate  (intracellular)
   Genes: CKCE_0328

16. 5,6,7,8-tetrahydrofolate:NADP+ oxidoreductase (MNXR14707_i), EC 1.5.1.3
   2 H(+) + 2 NADPH + folate ⇌ 2 NADP(+) + (6S)-5,6,7,8-tetrahydrofolate  (intracellular)
   Genes: CKCE_0701

17. 5,10-Methylenetetrahydrofolate:D-alanine 2-hydroxymethyltransferase (MNXR14750_i), EC 2.1.2.7
   D-alanine zwitterion + (6R)-5,10-methylenetetrahydrofolate + H2O ⇌ 2-methylserine zwitterion + (6S)-5,6,7,8-tetrahydrofolate  (intracellular)
   Genes: CKCE_0459

18. S-aminomethyldihydrolipoylprotein:(6S)-tetrahydrofolate aminomethyltransferase (ammonia-forming) (MNXR55550_i), EC 2.1.2.10
   NH4(+) + dihydrolipoylprotein + (6R)-5,10-methylenetetrahydrofolate ⇌ (6S)-5,6,7,8-tetrahydrofolate + S(8)-aminomethyldihydrolipoylprotein  (intracellular)
   Genes: CKCE_0459